Methane metabolism - Chlamydia psittaci WS/RT/E30
KEGG pathway cpst00680
Organism: Chlamydia psittaci WS/RT/E30 (Prokaryotes > Bacteria > Chlamydiota > Chlamydia)
Projected from a reference pathway through KEGG orthologs, so not all of it need apply to this organism.
Class: Metabolism > Energy metabolism

Methane is metabolized principally by methanotrophs and methanogens in the global carbon cycle. Methanotrophs consume methane as the only source of carbon, while methanogens produce methane as a metabolic byproduct. Methylotrophs, which are microorganisms that can obtain energy for growth by oxidizing one-carbon compounds, such as methanol and methane, are situated between methanotrophs and methanogens. Methanogens can obtain energy for growth by converting a limited number of substrates to methane under anaerobic conditions. Three types of methanogenic pathways are known: CO2 to methane, methanol to methane, and acetate to methane. Methanogens use 2-mercaptoethanesulfonate (CoM; coenzyme M) as the terminal methyl carrier in methanogenesis and have four enzymes for CoM biosynthesis. Coenzyme B-Coenzyme M heterodisulfide reductase (Hdr), requiring for the final reaction steps of methanogenic pathway, is divided into two types: cytoplasmic HdrABC in most methanogens and membrane-bound HdrED in Methanosarcina species. In methanotrophs and methyltrophs methane is oxidized to form formaldehyde, which is at the diverging point for further oxidation to CO2 for energy source and assimilation for biosynthesis. There are three pathways that convert formaldehyde to C2 or C3 compounds: serine pathway, ribulose monophosphate pathway, and xylulose monophosphate pathway. The first two pathways are found in prokaryotes and the third is found in yeast. As a special case of methylotrophs, various amines can be used as carbon sources in trimethylamine metabolism.

## Reactions
* Glycine => L-Serine. 5,10-Methylenetetrahydrofolate + Glycine + H2O <=> Tetrahydrofolate + L-Serine (R00945, EC 2.1.2.1). Catalysed by glycine hydroxymethyltransferase: glyA (B601_0252).
* 2-Phospho-D-glycerate <=> Phosphoenolpyruvate. 2-Phospho-D-glycerate <=> Phosphoenolpyruvate + H2O (R00658, EC 4.2.1.11). Catalysed by enolase 1/2/3: eno (B601_1036).
* Oxaloacetate => (S)-Malate. (S)-Malate + NAD+ <=> Oxaloacetate + NADH + H+ (R00342, EC 1.1.1.37). Catalysed by malate dehydrogenase: mdh (B601_0782).
* (2R)-3-Sulfolactate => 3-Sulfopyruvate. (2R)-3-Sulfolactate + NAD+ <=> 3-Sulfopyruvate + NADH + H+ (R07136, EC 1.1.1.37). Catalysed by malate dehydrogenase: mdh.
* Glycerone phosphate <=> D-Fructose 1,6-bisphosphate. D-Fructose 1,6-bisphosphate <=> Glycerone phosphate + D-Glyceraldehyde 3-phosphate (R01068, EC 4.1.2.13). Catalysed by fructose-bisphosphate aldolase, class I: B601_0547.
* D-Fructose 6-phosphate => D-Fructose 1,6-bisphosphate. ATP + D-Fructose 6-phosphate <=> ADP + D-Fructose 1,6-bisphosphate (R00756, EC 2.7.1.11). Catalysed by 6-phosphofructokinase 1: B601_0653.
* L-Serine => 5,10-Methylenetetrahydromethanopterin. L-Serine + 5,6,7,8-Tetrahydromethanopterin <=> 5,10-Methylenetetrahydromethanopterin + Glycine + H2O (R09099, EC 2.1.2.1). Catalysed by glycine hydroxymethyltransferase: glyA.
* 2-Phospho-D-glycerate <=> 3-Phospho-D-glycerate (R01518, EC 5.4.2.11). Catalysed by 2,3-bisphosphoglycerate-dependent phosphoglycerate mutase: gpm1 (B601_0975).
